One subsystem of GCA_000018045.1 (dienerlab/2026_strain_course), a genome-scale metabolic model of an organism or community that the file does not name: 42 reactions and 7 genes.

reaction | equation | compartment | EC | gene rule | PMID
Succinyl-CoA:acetyl-CoA C-acyltransferase | CoA + 3-Oxoadipyl-CoA -> Acetyl-CoA + Succinyl-CoA | cytosol | 2.3.1.16, 2.3.1.9 | CP000822_1_154 or CP000822_1_3508 or CP000822_1_369 or CP000822_1_457 | -
Acetyl-CoA:acetyl-CoA C-acetyltransferase | 2 Acetyl-CoA <-> CoA + Acetoacetyl-CoA | cytosol | 2.3.1.16, 2.3.1.9 | CP000822_1_154 or CP000822_1_3508 or CP000822_1_369 or CP000822_1_457 | -
(S)-3-Hydroxybutanoyl-CoA:NAD+ oxidoreductase | NAD + (S)-3-Hydroxybutyryl-CoA <-> H+ + NADH + Acetoacetyl-CoA | cytosol | 1.1.1.35 | CP000822_1_155 or CP000822_1_370 or CP000822_1_722 | -
acetyl-CoA:propanoyl-CoA 2-C-acetyltransferase | Acetyl-CoA + Propionyl-CoA <-> CoA + 2-Methylacetoacetyl-CoA | cytosol | 2.3.1.16, 2.3.1.9 | CP000822_1_154 or CP000822_1_3508 or CP000822_1_369 or CP000822_1_457 | -
butanoyl-CoA:acetyl-CoA C-butanoyltransferase | Acetyl-CoA + Butyryl-CoA <-> CoA + 3-Oxohexanoyl-CoA | cytosol | 2.3.1.16, 2.3.1.9 | CP000822_1_154 or CP000822_1_3508 or CP000822_1_369 or CP000822_1_457 | -
(S)-Hydroxyhexanoyl-CoA:NAD+ oxidoreductase | NAD + (S)-Hydroxyhexanoyl-CoA <-> H+ + NADH + 3-Oxohexanoyl-CoA | cytosol | 1.1.1.35 | CP000822_1_155 or CP000822_1_370 or CP000822_1_722 | -
Octanoyl-CoA:acetyl-CoA C-acyltransferase | Acetyl-CoA + Octanoyl-CoA <-> CoA + 3-Oxodecanoyl-CoA | cytosol | 2.3.1.16, 2.3.1.9 | CP000822_1_154 or CP000822_1_3508 or CP000822_1_369 or CP000822_1_457 | -
(S)-Hydroxydecanoyl-CoA:NAD+ oxidoreductase | NAD + (S)-Hydroxydecanoyl-CoA <-> H+ + NADH + 3-Oxodecanoyl-CoA | cytosol | 1.1.1.35 | CP000822_1_155 or CP000822_1_370 or CP000822_1_722 | -
myristoyl-CoA:acetylCoA C-myristoyltransferase | Acetyl-CoA + Myristoyl-CoA <-> CoA + 3-Oxopalmitoyl-CoA | cytosol | 2.3.1.16, 2.3.1.9 | CP000822_1_154 or CP000822_1_3508 or CP000822_1_369 or CP000822_1_457 | -
(S)-3-Hydroxyhexadecanoyl-CoA:NAD+ oxidoreductase | NAD + (S)-3-Hydroxyhexadecanoyl-CoA <-> H+ + NADH + 3-Oxopalmitoyl-CoA | cytosol | 1.1.1.35 | CP000822_1_155 or CP000822_1_370 or CP000822_1_722 | -
Decanoyl-CoA:acetyl-CoA C-acyltransferase | Acetyl-CoA + Decanoyl-CoA <-> CoA + 3-Oxododecanoyl-CoA | cytosol | 2.3.1.16, 2.3.1.9 | CP000822_1_154 or CP000822_1_3508 or CP000822_1_369 or CP000822_1_457 | -
(S)-3-Hydroxydodecanoyl-CoA:NAD+ oxidoreductase | NAD + (S)-3-Hydroxydodecanoyl-CoA <-> H+ + NADH + 3-Oxododecanoyl-CoA | cytosol | 1.1.1.35 | CP000822_1_155 or CP000822_1_370 or CP000822_1_722 | -
Hexanoyl-CoA:acetyl-CoA C-acyltransferase | Acetyl-CoA + Hexanoyl-CoA <-> CoA + 3-Oxooctanoyl-CoA | cytosol | 2.3.1.16, 2.3.1.9 | CP000822_1_154 or CP000822_1_3508 or CP000822_1_369 or CP000822_1_457 | -
(S)-Hydroxyoctanoyl-CoA:NAD+ oxidoreductase | NAD + (S)-Hydroxyoctanoyl-CoA <-> H+ + NADH + 3-Oxooctanoyl-CoA | cytosol | 1.1.1.35 | CP000822_1_155 or CP000822_1_370 or CP000822_1_722 | -
rxn03796 | CoA + Benzoyl acetyl-CoA <-> H+ + Acetyl-CoA + Benzoyl-CoA | cytosol | 2.3.1.16, 2.3.1.9 | CP000822_1_154 or CP000822_1_3508 or CP000822_1_369 or CP000822_1_457 | -
Acyl-CoA:acetyl-CoA C-acyltransferase | Acetyl-CoA + Acyl-CoA <-> CoA + 3-Oxoacyl-CoA | cytosol | 2.3.1.16, 2.3.1.9 | CP000822_1_154 or CP000822_1_3508 or CP000822_1_369 or CP000822_1_457 | -
(3S)-3-Hydroxyacyl-CoA:NAD+ oxidoreductase | NAD + (S)-3-Hydroxyacyl-CoA <-> H+ + NADH + 3-Oxoacyl-CoA | cytosol | 1.1.1.35 | CP000822_1_155 or CP000822_1_370 or CP000822_1_722 | -
Lauroyl-CoA:acetyl-CoA C-acyltransferase | Acetyl-CoA + Lauroyl-CoA <-> CoA + 3-Oxotetradecanoyl-CoA | cytosol | 2.3.1.16, 2.3.1.9 | CP000822_1_154 or CP000822_1_3508 or CP000822_1_369 or CP000822_1_457 | -
(S)-3-Hydroxytetradecanoyl-CoA:NAD+ oxidoreductase | H+ + NADH + 3-Oxotetradecanoyl-CoA -> NAD + (S)-3-Hydroxytetradecanoyl-CoA | cytosol | 1.1.1.35 | CP000822_1_155 or CP000822_1_370 or CP000822_1_722 | -
rxn07681 | Acetyl-CoA + OPC6-CoA <-> CoA + 3-Oxo-OPC8-CoA | cytosol | 2.3.1.16, 2.3.1.9 | CP000822_1_154 or CP000822_1_3508 or CP000822_1_369 or CP000822_1_457 | -
rxn07680 | NAD + 3-Hydroxy-OPC8-CoA <-> H+ + NADH + 3-Oxo-OPC8-CoA | cytosol | 1.1.1.35 | CP000822_1_155 or CP000822_1_370 or CP000822_1_722 | -
rxn07685 | Acetyl-CoA + OPC4-CoA <-> CoA + 3-Oxo-OPC6-CoA | cytosol | 2.3.1.16, 2.3.1.9 | CP000822_1_154 or CP000822_1_3508 or CP000822_1_369 or CP000822_1_457 | -
rxn07684 | NAD + 3-Hydroxy-OPC6-CoA <-> H+ + NADH + 3-Oxo-OPC6-CoA | cytosol | 1.1.1.35 | CP000822_1_155 or CP000822_1_370 or CP000822_1_722 | -
rxn07689 | Acetyl-CoA + (+)-7-Isojasmonic acid CoA <-> CoA + 3-Oxo-OPC4-CoA | cytosol | 2.3.1.16, 2.3.1.9 | CP000822_1_154 or CP000822_1_3508 or CP000822_1_369 or CP000822_1_457 | -
rxn07688 | NAD + 3-Hydroxy-OPC4-CoA <-> H+ + NADH + 3-Oxo-OPC4-CoA | cytosol | 1.1.1.35 | CP000822_1_155 or CP000822_1_370 or CP000822_1_722 | -
rxn07727 | Acetyl-CoA + (4Z,7Z,10Z,13Z,16Z,19Z)-Docosahexaenoyl-CoA <-> CoA + (6Z,9Z,12Z,15Z,18Z,21Z)-3-Oxotetracosahexa-6,9,12,15,18,21-enoyl-CoA | cytosol | 2.3.1.16, 2.3.1.9 | CP000822_1_154 or CP000822_1_3508 or CP000822_1_369 or CP000822_1_457 | -
rxn07743 | Acetyl-CoA + (4Z,7Z,10Z,13Z,16Z)-Docosapentaenoyl-CoA <-> CoA + (6Z,9Z,12Z,15Z,18Z)-3-Oxotetracosapenta-6,9,12,15,18-enoyl-CoA | cytosol | 2.3.1.16, 2.3.1.9 | CP000822_1_154 or CP000822_1_3508 or CP000822_1_369 or CP000822_1_457 | -
7-methyl-3-oxo-6-octenoyl-CoA:acetyl-CoA C-acyltransferase | CoA + 7-Methyl-3-oxo-6-octenoyl-CoA <-> Acetyl-CoA + 5-Methylhex-4-enoyl-CoA | cytosol | 2.3.1.16, 2.3.1.9 | CP000822_1_154 or CP000822_1_3508 or CP000822_1_369 or CP000822_1_457 | -
3-methylcrotonyl-CoA:acetyl-CoA C-acyltransferase | CoA + 5-Methyl-3-oxo-4-hexenoyl-CoA <-> H+ + Acetyl-CoA + Dimethylacryloyl-CoA | cytosol | 2.3.1.16, 2.3.1.9 | CP000822_1_154 or CP000822_1_3508 or CP000822_1_369 or CP000822_1_457 | -
(S)-3-Hydroxybutanoyl-CoA hydro-lyase | (S)-3-Hydroxybutyryl-CoA <-> H2O + Crotonyl-CoA | cytosol | 4.2.1.150 | - | -
(3R)-3-Hydroxybutanoyl-CoA hydro-lyase | (R)-3-Hydroxybutanoyl-CoA <-> H2O + Crotonyl-CoA | cytosol | 4.2.1.150 | - | -
rxn03874 | H2O + H+ + Crotonyl-CoA <-> 3-Hydroxybutanoyl-CoA | cytosol | 4.2.1.150 | - | -
3alpha,7alpha,24-trihydroxy-5beta-cholestanoyl-CoA:NAD+ oxidoreductase | NAD + 3alpha,7alpha,24-Trihydroxy-5beta-cholestanoyl-CoA <-> H+ + NADH + 3alpha,7alpha-Dihydroxy-5beta-24-oxocholestanoyl-CoA | cytosol | 1.1.1.35 | CP000822_1_155 or CP000822_1_370 or CP000822_1_722 | -
acetyl-CoA C-acyltransferase, putative / 3-ketoacyl-CoA thiolase, putative | CoA + 3alpha,7alpha-Dihydroxy-5beta-24-oxocholestanoyl-CoA -> Propionyl-CoA + Chenodeoxyglycocholoyl-CoA | cytosol | 2.3.1.16, 2.3.1.9 | CP000822_1_154 or CP000822_1_3508 or CP000822_1_369 or CP000822_1_457 | -
3alpha,7alpha,12alpha,24-tetrahydroxy-5beta-cholestanoyl-CoA:NAD+ oxidoreductase | NAD + 3alpha,7alpha,12alpha,24-Tetrahydroxy-5beta-cholestanoyl-CoA <-> H+ + NADH + 3alpha,7alpha,12alpha-Trihydroxy-5beta-24-oxocholestanoyl-CoA | cytosol | 1.1.1.35 | CP000822_1_155 or CP000822_1_370 or CP000822_1_722 | -
3alpha,7alpha,12alpha,24-tetrahydroxy-5beta-cholestanoyl-CoA:NAD+ oxidoreductase | NAD + (24R,25R)-3alpha,7alpha,12alpha,24-Tetrahydroxy-5beta-cholestan-26- oyl-CoA <-> H+ + NADH + 3alpha,7alpha,12alpha-Trihydroxy-5beta-24-oxocholestanoyl-CoA | cytosol | 1.1.1.35 | CP000822_1_155 or CP000822_1_370 or CP000822_1_722 | -
(3S)-3-Hydroxyacyl-CoA:NAD+ oxidoreductase | NAD + (Hydroxymethylphenyl)succinyl-CoA <-> H+ + NADH + Benzoylsuccinyl-CoA | cytosol | 1.1.1.35 | CP000822_1_155 or CP000822_1_370 or CP000822_1_722 | -
(S)-3-hydroxyacyl-CoA:NAD+ oxidoreductase | H+ + NADH + 3-Oxoadipyl-CoA -> NAD + (3S)-3-Hydroxyadipyl-CoA | cytosol | 1.1.1.35 | CP000822_1_155 or CP000822_1_370 or CP000822_1_722 | -
3-hydroxy-5-methylhex-4-enoyl-CoA:NAD+ oxidoreductase | NAD + 3-Hydroxy-5-methylhex-4-enoyl-CoA <-> H+ + NADH + 5-Methyl-3-oxo-4-hexenoyl-CoA | cytosol | 1.1.1.35 | CP000822_1_155 or CP000822_1_370 or CP000822_1_722 | -
3-hydroxyacyl-CoA dehydrogenase (3-oxooctadecanoyl-CoA) | NAD + (S)-3-Hydroxyoctadecanoyl-CoA -> H+ + NADH + 3-Oxostearoyl-CoA | cytosol | 1.1.1.35 | CP000822_1_155 or CP000822_1_370 or CP000822_1_722 | -
3-ketoacyl-CoA thiolase | CoA + 3-Oxostearoyl-CoA -> H+ + Acetyl-CoA + Palmitoyl-CoA | cytosol | 2.3.1.16, 2.3.1.9 | CP000822_1_154 or CP000822_1_3508 or CP000822_1_369 or CP000822_1_457 | -
3-Hydroxy-2-methylpropanoate:NAD+ oxidoreductase | NAD + (2R)-3-hydroxy-2-methylpropanoate <-> H+ + NADH + (2S)-2-methyl-3-oxopropanoate | cytosol | 1.1.1.35 | CP000822_1_155 or CP000822_1_370 or CP000822_1_722 | -

Subsystem: glutaryl-CoA degradation